Urea cycle in Staphylococcus aureus subsp aureus 3989
Subsystem of AGORA2 Staphylococcus aureus subsp aureus 3989, a genome-scale metabolic model of Staphylococcus aureus subsp aureus 3989, version 2.01. It holds 6 reactions and 7 genes.

- Acetyl-CoA + L-glutamate => N-acetyl-L-glutamate(2-) + CoA + H+ in the cytosol. N-acetylglutamate synthase (EC 2.3.1.1), encoded by 1221453.3.899_19_1.peg or 1221453.3.899_19_1.peg. MetaNetX MNXR30582.
- N(2)-acetyl-L-ornithine + H2O <=> Acetate + Ornithine in the cytosol. Acetylornithine deacetylase, reversible (EC 3.5.1.14, 3.5.1.16), encoded by 1221453.3.653.peg or 1221453.3.901_15.peg. MetaNetX MNXR30607.
- Carbamoyl phosphate + Ornithine <=> L-citrulline + H+ + phosphate in the cytosol. ornithine carbamoyltransferase (EC 2.1.3.3), encoded by 1221453.3.2026_21.peg or 1221453.3.2238_21.peg. MetaNetX MNXR51003.
- 2-acetamido-5-oxopentanoate + NADP+ + phosphate <=> N-acetyl-L-gamma-glutamyl phosphate(3-) + H+ + NADPH in the cytosol. N-acetyl-g-glutamyl-phosphate reductase (EC 1.2.1.38), encoded by 1221453.3.898_5.peg. MetaNetX MNXR571.
- L-arginine + H2O => Ornithine + Urea in the cytosol. Arginase (EC 3.5.3.1), encoded by B706_RS0111955. Rhea 20572; KEGG R00551; MetaNetX MNXR95945.
- S-Adenosylmethioninamine + Putrescine => 5-Methylthioadenosine + H+ + Spermidine in the cytosol. Spermidine Synthase (EC 2.5.1.16), no gene assigned. KEGG R01920; MetaNetX MNXR95860.